Path2Models BMID000000140772: Naphthalene degradation
Organism: Salmonella newport (strain SL254)
6 reactions and 5 genes.
The model assigns no subsystems; reactions are grouped by the KEGG pathway of their KEGG reaction, so a group may be only a fragment of its pathway. Arrows are two-way because the pipeline did not curate directions.

- 2 H(+) + NADH(2-) + salicylate + dioxygen ⇌ CO(2) + catechol + H2O + NAD(+) in the intracellular. salicylate,NADH:oxygen oxidoreductase (1-hydroxylating, decarboxylating) (EC 1.14.13.1), encoded by SNSL254_A2365 or MetaCyc_GH9O_839_MONOMER. KEGG R00818.
- H(+) + H(+) + NADH(2-) + dioxygen + 3-methylsalicylate ⇌ 3-methylcatechol + CO(2) + H2O + NAD(+) in the intracellular. salicylate,NADH:oxygen oxidoreductase (1-hydroxylating,decarboxylating) (EC 1.14.13.1), encoded by SNSL254_A2365. KEGG R06915.
- H(+) + H(+) + NADH(2-) + dioxygen + 4-Hydroxymethylsalicylate ⇌ 4-Hydroxymethylcatechol + CO(2) + H2O + NAD(+) in the intracellular. salicylate,NADH:oxygen oxidoreductase (1-hydroxylating,decarboxylating) (EC 1.14.13.1), encoded by SNSL254_A2365. KEGG R06936.
- 2 H(+) + NADH(2-) + dioxygen + 4-methylsalicylate ⇌ CO(2) + H2O + NAD(+) + 4-methylcatechol in the intracellular. salicylate,NADH:oxygen oxidoreductase (1-hydroxylating,decarboxylating) (EC 1.14.13.1), encoded by SNSL254_A2365 or MetaCyc_GH9O_839_MONOMER. KEGG R06939.
- H(+) + NADH(2-) + 1-naphthaldehyde ⇌ (1-naphthyl)methanol + NAD(+) in the intracellular. 1-hydroxymethylnaphthalene:NAD+ oxidoreductase (EC 1.1.1.1), encoded by SNSL254_A1681 or SNSL254_A1741 or SNSL254_A1876. KEGG R06917.
- H(+) + NADH(2-) + 2-naphthaldehyde ⇌ (2-naphthyl)methanol + NAD(+) in the intracellular. (2-naphthyl)methanol:NAD+ oxidoreductase (EC 1.1.1.1, 1.1.1.90), encoded by SNSL254_A1681 or SNSL254_A1741 or SNSL254_A1876. KEGG R06927.